Pentose and glucuronate interconversions in Bacillus megaterium NBRC 15308 ATCC 14581
Subsystem of AGORA2 Bacillus megaterium NBRC 15308 ATCC 14581, a genome-scale metabolic model of Bacillus megaterium NBRC 15308 ATCC 14581, version 2.01. It holds 7 reactions and 8 genes.

1. 2,5-dioxopentanoate:NADP+ 5-oxidoreductase (25DOPOX), EC 1.2.1.3, 1.2.1.26
   2,5-Dioxopentanoate + H2O + NADP+ <=> 2-Oxoglutarate + 2 H+ + NADPH  (cytosol)
   Genes: BMT_RS17940
   MetaNetX MNXR5727

2. L-arabinitol:NADP oxidoreductase (ABTOXy), EC 1.1.1.21
   L-arabinitol + NADP+ <=> L-arabinose + H+ + NADPH  (cytosol)
   Genes: BMT_RS05445 or BMT_RS20515 or BMT_RS06810 or BMT_RS21225
   MetaNetX MNXR757

3. L-arabinose isomerase (ARAI), EC 5.3.1.4
   L-arabinose <=> L-Ribulose  (cytosol)
   Genes: BMT_RS18275
   MetaNetX MNXR5440

4. 2-dehydro-3-deoxygluconokinase (DDGLK), EC 2.7.1.178, 2.7.1.45
   2-Dehydro-3-deoxy-D-gluconate + ATP => 2-Dehydro-3-deoxy-D-gluconate 6-phosphate + ADP + H+  (cytosol)
   Genes: BMT_RS13890

5. L-ribulose-phosphate 4-epimerase (RBP4E), EC 5.1.3.4
   L-Ribulose 5-phosphate <=> D-xylulose 5-phosphate(2-)  (cytosol)
   MetaNetX MNXR4588

6. UDPglucoseNAD+ oxidoreductase (UDPGDr), EC 1.1.1.22
   H2O + 2 NAD+ + UDPglucose <=> 3 H+ + 2 NADH + UDP-D-glucuronate  (cytosol)
   MetaNetX MNXR70030

7. xylose isomerase (XYLI1), EC 5.3.1.5
   aldehydo-D-xylose <=> D-xylulose  (cytosol)
   Genes: BMT_RS11430
   MetaNetX MNXR93714

Genes: BMT_RS17940, BMT_RS05445, BMT_RS20515, BMT_RS06810, BMT_RS21225, BMT_RS18275, BMT_RS13890, BMT_RS11430